One subsystem of Path2Models BMID000000140241, a genome-scale metabolic model of Syntrophus aciditrophicus (strain SB): 7 reactions and 8 genes.
The model assigns no subsystems; reactions are grouped by the KEGG pathway of their KEGG reaction, so a group may be only a fragment of its pathway. Arrows are two-way because the pipeline did not curate directions.

- 2 H(+) + 3 H2O + 3 NADP(+) + hydrogen selenide <=> 5 H(+) + selenous acid + 3 NADPH in the intracellular. Hydrogen selenide:NADP+ oxidoreductase (EC 1.8.1.2, 1.8.1.9), encoded by SYN_01439.
- H2O + ATP + hydrogen selenide <=> H(+) + selenophosphate + AMP + phosphate in the intracellular. ATP:selenide, water phosphotransferase (EC 2.7.9.3), encoded by SYN_02118 or MetaCyc_GHXT_1086_MONOMER.
- H(+) + phosphate + L-selenocysteinyl-tRNA(Sec) <=> selenophosphate + L-seryl-tRNA(Sec) in the intracellular. selenophosphate:L-seryl-tRNASec selenium transferase (EC 2.9.1.1), encoded by SYN_01801 or MetaCyc_GHXT_2738_MONOMER.
- diphosphate(3-) + AMP + Sem-tRNA(Met) <=> L-selenomethionine + ATP + tRNA(Met) in the intracellular. Selenomethionine:tRNAMet ligase (AMP-forming) (EC 6.1.1.10), encoded by SYN_00558.
- 5 H(+) + L-selenomethionine + tetrahydropteroyltri-L-glutamate(4-) <=> 5 H(+) + selenohomocysteine + 5-methyltetrahydropteroyltri-L-glutamate(4-) in the intracellular. 5-methyltetrahydropteroyltri-L-glutamate:L-selenohomocysteine Se-methyltransferase (EC 2.1.1.13, 2.1.1.14), encoded by SYN_02703.
- 2 H(+) + NH4(+) + pyruvate + selenohomocysteine <=> 2 H(+) + L-selenocystathionine + H2O in the intracellular. Selenocystathionine L-homocysteine-lyase (deaminating) (EC 4.4.1.8), encoded by SYN_01966.
- 2 H2O + 2 NADP(+) + methylselenol <=> 2 H(+) + Methylselenic acid + 2 NADPH in the intracellular. methaneselenol:NADP+ oxidoreductase (EC 1.8.1.9), encoded by SYN_01439.

Subsystem: Selenocompound metabolism